# Metabolic pathways - Escherichia coli O17:K52:H18 UMN026 (ExPEC) (part 4 of 10)
KEGG pathway eum01100
Organism: Escherichia coli O17:K52:H18 UMN026 (ExPEC) (Prokaryotes > Bacteria > Enterobacteria > Escherichia)
Genes are placed on KEGG's reference pathway by orthology. The organism may not use every step.

## Tryptophan biosynthesis, chorismate => tryptophan (module M00023, complete in this genome)
(2) Anthranilate <=> N-(5-Phospho-D-ribosyl)anthranilate. N-(5-Phospho-D-ribosyl)anthranilate + Diphosphate <=> Anthranilate + 5-Phospho-alpha-D-ribose 1-diphosphate (R01073, EC 2.4.2.18). Catalysed by anthranilate synthase/phosphoribosyltransferase: trpD.
(3) N-(5-Phospho-D-ribosyl)anthranilate <=> 1-(2-Carboxyphenylamino)-1-deoxy-D-ribulose 5-phosphate (R03509, EC 5.3.1.24). Catalysed by indole-3-glycerol phosphate synthase / phosphoribosylanthranilate isomerase: trpC (ECUMN_1561).
(4) 1-(2-Carboxyphenylamino)-1-deoxy-D-ribulose 5-phosphate <=> Indoleglycerol phosphate. 1-(2-Carboxyphenylamino)-1-deoxy-D-ribulose 5-phosphate <=> Indoleglycerol phosphate + CO2 + H2O (R03508, EC 4.1.1.48). Catalysed by indole-3-glycerol phosphate synthase / phosphoribosylanthranilate isomerase: trpC.
(5) Indoleglycerol phosphate <=> L-Tryptophan. L-Serine + Indoleglycerol phosphate <=> L-Tryptophan + D-Glyceraldehyde 3-phosphate + H2O (R02722, EC 4.2.1.20). Catalysed by tryptophan synthase alpha chain: trpA (ECUMN_1559); tryptophan synthase beta chain: trpB (ECUMN_1560).

## De novo pyrimidine biosynthesis, glutamine (+ PRPP) => UMP (module M00051, complete in this genome)
(1) L-Glutamine <=> Carbamoyl phosphate. 2 ATP + L-Glutamine + HCO3- + H2O <=> 2 ADP + Orthophosphate + L-Glutamate + Carbamoyl phosphate (R00575, EC 6.3.5.5). Catalysed by carbamoyl-phosphate synthase large subunit: carB (ECUMN_0034); carbamoyl-phosphate synthase small subunit: carA (ECUMN_0033).
(2) Carbamoyl phosphate <=> N-Carbamoyl-L-aspartate. Carbamoyl phosphate + L-Aspartate <=> Orthophosphate + N-Carbamoyl-L-aspartate (R01397, EC 2.1.3.2). Catalysed by aspartate carbamoyltransferase catalytic subunit: pyrB (ECUMN_4778); aspartate carbamoyltransferase regulatory subunit: pyrI (ECUMN_4777).
(3) N-Carbamoyl-L-aspartate <=> (S)-Dihydroorotate. (S)-Dihydroorotate + H2O <=> N-Carbamoyl-L-aspartate (R01993, EC 3.5.2.3). Catalysed by dihydroorotase: pyrC (ECUMN_1236).
(4) (S)-Dihydroorotate <=> Orotate. (S)-Dihydroorotate + Quinone <=> Orotate + Hydroquinone (R01868, EC 1.3.5.2). Catalysed by dihydroorotate dehydrogenase: pyrD (ECUMN_1134).
(5) Orotate + 5-Phospho-alpha-D-ribose 1-diphosphate <=> Orotidine 5'-phosphate. Orotidine 5'-phosphate + Diphosphate <=> Orotate + 5-Phospho-alpha-D-ribose 1-diphosphate (R01870, EC 2.4.2.10). Catalysed by orotate phosphoribosyltransferase: pyrE (ECUMN_4157).
(6) Orotidine 5'-phosphate <=> UMP. Orotidine 5'-phosphate <=> UMP + CO2 (R00965, EC 4.1.1.23). Catalysed by orotidine-5'-phosphate decarboxylase: pyrF (ECUMN_1584).

## Glyoxylate cycle (module M00012, complete in this genome)
(1) Acetyl-CoA + Oxaloacetate <=> Citrate. Reaction R00351 (gltA, prpC), as in step 1 of module M00009.
(2) Citrate <=> cis-Aconitate. Reaction R01325 (acnB, acnA), as in step 2 of module M00009.
(3) cis-Aconitate <=> Isocitrate. Reaction R01900 (acnB, acnA), as in step 2 of module M00009.
(4) Isocitrate <=> Glyoxylate. Isocitrate <=> Succinate + Glyoxylate (R00479, EC 4.1.3.1). Catalysed by isocitrate/methylisocitrate lyase: aceA.
(5) Acetyl-CoA + Glyoxylate <=> (S)-Malate. (S)-Malate + CoA <=> Acetyl-CoA + H2O + Glyoxylate (R00472, EC 2.3.3.9). Catalysed by malate synthase: glcB (ECUMN_3451), aceB (ECUMN_4540).
(6) (S)-Malate <=> Oxaloacetate. Reaction R00342 (mdh), as in step 10 of module M00009.

## Und-P-alpha-L-Ara4N biosynthesis, UDP-Glc => UDP-L-Ara4FN => Und-P-alpha-L-Ara4N (module M00761, complete in this genome)
(1) UDP-glucose <=> UDP-glucuronate. UDP-glucose + H2O + 2 NAD+ <=> UDP-glucuronate + 2 NADH + 2 H+ (R00286, EC 1.1.1.22). Catalysed by UDPglucose 6-dehydrogenase: ugd (ECUMN_2370).
(2) UDP-glucuronate <=> UDP-L-Ara4O. UDP-glucuronate + NAD+ <=> UDP-L-Ara4O + CO2 + NADH + H+ (R07658, EC 1.1.1.305). Catalysed by UDP-4-amino-4-deoxy-L-arabinose formyltransferase / UDP-glucuronic acid dehydrogenase (UDP-4-keto-hexauronic acid decarboxylating): yfbG (ECUMN_2596).
(3) UDP-L-Ara4O <=> UDP-L-Ara4N. UDP-L-Ara4O + L-Glutamate <=> UDP-L-Ara4N + 2-Oxoglutarate (R07659, EC 2.6.1.87). Catalysed by UDP-4-amino-4-deoxy-L-arabinose-oxoglutarate aminotransferase: yfbE (ECUMN_2594).
(4) UDP-L-Ara4N <=> UDP-L-Ara4FN. 10-Formyltetrahydrofolate + UDP-L-Ara4N <=> Tetrahydrofolate + UDP-L-Ara4FN (R07660, EC 2.1.2.13). Catalysed by UDP-4-amino-4-deoxy-L-arabinose formyltransferase / UDP-glucuronic acid dehydrogenase (UDP-4-keto-hexauronic acid decarboxylating): yfbG.
(5) UDP-L-Ara4FN <=> Undecaprenyl phosphate alpha-L-Ara4FN. UDP-L-Ara4FN + di-trans,poly-cis-Undecaprenyl phosphate <=> Undecaprenyl phosphate alpha-L-Ara4FN + UDP (R07661, EC 2.4.2.53). Catalysed by undecaprenyl-phosphate 4-deoxy-4-formamido-L-arabinose transferase: yfbF (ECUMN_2595).
(6) Undecaprenyl phosphate alpha-L-Ara4FN <=> Undecaprenyl phosphate alpha-L-Ara4N. Undecaprenyl phosphate alpha-L-Ara4FN + H2O <=> Undecaprenyl phosphate alpha-L-Ara4N + Formate (R07662, EC 3.5.1.-). Catalysed by undecaprenyl phosphate-alpha-L-ara4FN deformylase: yfbH (ECUMN_2597).

## Pyrimidine deoxyribonucleotide biosynthesis, UDP => dTTP (module M00938, complete in this genome)
(1) UDP <=> dUDP. Reaction R02018 (nrdA, nrdE, nrdB, nrdF), as in step 7 of module M00053.
(2) dUDP <=> dUTP. Reaction R02331 (ndk), as in step 8 of module M00053.
(3) dUTP <=> dUMP. dUTP + H2O <=> dUMP + Diphosphate (R02100, EC 3.6.1.23). Catalysed by dUTP diphosphatase: dut (ECUMN_4155).
(4) dUMP <=> dTMP. dUMP + 5,10-Methylenetetrahydrofolate <=> Dihydrofolate + dTMP (R02101, EC 2.1.1.45). Catalysed by thymidylate synthase: thyA (ECUMN_3154).
(5) dTMP <=> dTDP. ATP + dTMP <=> ADP + dTDP (R02094, EC 2.7.4.9). Catalysed by dTMP kinase: tmk (ECUMN_1275).
(6) dTDP <=> dTTP. ATP + dTDP <=> ADP + dTTP (R02093, EC 2.7.4.6). Catalysed by nucleoside-diphosphate kinase: ndk.

## Adenine ribonucleotide degradation, AMP => Urate (module M00958, complete in this genome)
(1) AMP <=> IMP. Reaction R00181. No gene is listed for this step.
(2) IMP <=> Inosine. IMP + H2O <=> Inosine + Orthophosphate (R01126, EC 3.1.3.5, 3.1.3.-). Catalysed by 5'-nucleotidase: nagD (ECUMN_0760); 5'/3'-nucleotidase: surE (ECUMN_3068); 5'-nucleotidase / UDP-sugar diphosphatase: ushA (ECUMN_0519); GMP/IMP 5'-nucleotidase: yrfG (ECUMN_3857).
(3) From the substrate of step 1: AMP <=> Adenosine. AMP + H2O <=> Adenosine + Orthophosphate (R00183, EC 3.1.3.5). Catalysed by 5'-nucleotidase: nagD; 5'/3'-nucleotidase: surE; 5'-nucleotidase / UDP-sugar diphosphatase: ushA.
(4) Adenosine <=> Inosine. Adenosine + H2O <=> Inosine + Ammonia (R01560, EC 3.5.4.4). Catalysed by adenosine deaminase: add (ECUMN_1913); purine-nucleoside/S-methyl-5'-thioadenosine phosphorylase / adenosine deaminase: yfiH (ECUMN_2920).
(5) Inosine <=> Hypoxanthine. Inosine + Orthophosphate <=> Hypoxanthine + alpha-D-Ribose 1-phosphate (R01863, EC 2.4.2.1). Catalysed by purine-nucleoside phosphorylase: deoD (ECUMN_5008); purine-nucleoside/S-methyl-5'-thioadenosine phosphorylase / adenosine deaminase: yfiH; purine/pyrimidine-nucleoside phosphorylase: yaiE (ECUMN_0429).
(6) Hypoxanthine <=> Xanthine. Hypoxanthine + NAD+ + H2O <=> Xanthine + NADH + H+ (R01768, EC 1.17.1.4). Catalysed by xanthine dehydrogenase molybdenum-binding subunit: xdhA (ECUMN_3209); xanthine dehydrogenase YagR molybdenum-binding subunit: yagR (ECUMN_0315); xanthine dehydrogenase YagS FAD-binding subunit: yagS (ECUMN_0316); xanthine dehydrogenase FAD-binding subunit: xdhB (ECUMN_3210); xanthine dehydrogenase iron-sulfur-binding subunit: xdhC (ECUMN_3211).
(7) Xanthine <=> Urate. Xanthine + NAD+ + H2O <=> Urate + NADH + H+ (R02103, EC 1.17.1.4). Catalysed by xanthine dehydrogenase molybdenum-binding subunit: xdhA; xanthine dehydrogenase YagR molybdenum-binding subunit: yagR; xanthine dehydrogenase YagS FAD-binding subunit: yagS; xanthine dehydrogenase FAD-binding subunit: xdhB; xanthine dehydrogenase iron-sulfur-binding subunit: xdhC.

## Ornithine biosynthesis, glutamate => ornithine (module M00028, complete in this genome)
(1) L-Glutamate <=> N-Acetyl-L-glutamate. Acetyl-CoA + L-Glutamate <=> CoA + N-Acetyl-L-glutamate (R00259, EC 2.3.1.1). Catalysed by amino-acid N-acetyltransferase: argA (ECUMN_3145).
(2) N-Acetyl-L-glutamate <=> N-Acetyl-L-glutamate 5-phosphate. ATP + N-Acetyl-L-glutamate <=> ADP + N-Acetyl-L-glutamate 5-phosphate (R02649, EC 2.7.2.8). Catalysed by acetylglutamate kinase: argB (ECUMN_4490).
(3) N-Acetyl-L-glutamate 5-phosphate <=> N-Acetyl-L-glutamate 5-semialdehyde. N-Acetyl-L-glutamate 5-semialdehyde + Orthophosphate + NADP+ <=> N-Acetyl-L-glutamate 5-phosphate + NADPH + H+ (R03443, EC 1.2.1.38). Catalysed by N-acetyl-gamma-glutamyl-phosphate reductase: argC (ECUMN_4489).
(4) N-Acetyl-L-glutamate 5-semialdehyde <=> N-Acetylornithine. N-Acetylornithine + 2-Oxoglutarate <=> N-Acetyl-L-glutamate 5-semialdehyde + L-Glutamate (R02283, EC 2.6.1.11). Catalysed by acetylornithine/N-succinyldiaminopimelate aminotransferase: argD.
(5) N-Acetylornithine <=> L-Ornithine. N-Acetylornithine + H2O <=> Acetate + L-Ornithine (R00669, EC 3.5.1.16). Catalysed by acetylornithine deacetylase: argE (ECUMN_4488).

## Guanine ribonucleotide biosynthesis, IMP => GDP,GTP (module M00050, complete in this genome)
(1) IMP <=> Xanthosine 5'-phosphate. IMP + NAD+ + H2O <=> Xanthosine 5'-phosphate + NADH + H+ (R01130, EC 1.1.1.205). Catalysed by IMP dehydrogenase: guaB (ECUMN_2824).
(2) Xanthosine 5'-phosphate <=> GMP. ATP + Xanthosine 5'-phosphate + Ammonia <=> AMP + Diphosphate + GMP (R01230, EC 6.3.5.2). Catalysed by GMP synthase (glutamine-hydrolysing): guaA (ECUMN_2823). Alternatively: ATP + Xanthosine 5'-phosphate + L-Glutamine + H2O <=> AMP + Diphosphate + GMP + L-Glutamate (R01231, EC 6.3.5.2). Catalysed by GMP synthase (glutamine-hydrolysing): guaA.
(3) GMP <=> GDP. ATP + GMP <=> ADP + GDP (R00332, EC 2.7.4.8). Catalysed by guanylate kinase: gmk (ECUMN_4164).
(4) GDP <=> GTP. ATP + GDP <=> ADP + GTP (R00330, EC 2.7.4.6). Catalysed by nucleoside-diphosphate kinase: ndk.

## Pyrimidine ribonucleotide biosynthesis, UMP => UDP/UTP,CDP/CTP (module M00052, complete in this genome)
(1) UMP <=> UDP. ATP + UMP <=> ADP + UDP (R00158, EC 2.7.4.22). Catalysed by uridylate kinase: pyrH (ECUMN_0168).
(2) UDP <=> UTP. ATP + UDP <=> ADP + UTP (R00156, EC 2.7.4.6). Catalysed by nucleoside-diphosphate kinase: ndk.
(3) UTP <=> CTP. ATP + UTP + Ammonia <=> ADP + Orthophosphate + CTP (R00571, EC 6.3.4.2). Catalysed by CTP synthase: pyrG (ECUMN_3111). Alternatively: ATP + UTP + L-Glutamine + H2O <=> ADP + Orthophosphate + CTP + L-Glutamate (R00573, EC 6.3.4.2). Catalysed by CTP synthase: pyrG.
(4) CTP <=> CDP. ATP + CDP <=> ADP + CTP (R00570, EC 2.7.4.6). Catalysed by nucleoside-diphosphate kinase: ndk.

## GABA biosynthesis, prokaryotes, putrescine => GABA (module M00136, complete in this genome)
(1) Putrescine <=> gamma-L-Glutamylputrescine. ATP + L-Glutamate + Putrescine <=> ADP + Orthophosphate + gamma-L-Glutamylputrescine (R07414, EC 6.3.1.11). Catalysed by gamma-glutamylputrescine synthase: puuA (ECUMN_1603).
(2) gamma-L-Glutamylputrescine <=> gamma-Glutamyl-gamma-aminobutyraldehyde. gamma-L-Glutamylputrescine + H2O + Oxygen <=> gamma-Glutamyl-gamma-aminobutyraldehyde + Ammonia + Hydrogen peroxide (R07415, EC 1.4.3.-). Catalysed by gamma-glutamylputrescine oxidase: puuB (ECUMN_1607).
(3) gamma-Glutamyl-gamma-aminobutyraldehyde <=> 4-(L-gamma-Glutamylamino)butanoate. gamma-Glutamyl-gamma-aminobutyraldehyde + NAD+ + H2O <=> 4-(L-gamma-Glutamylamino)butanoate + NADH + H+ (R07417, EC 1.2.1.99). Catalysed by 4-(gamma-glutamylamino)butanal dehydrogenase: puuC (ECUMN_1606). Alternatively: gamma-Glutamyl-gamma-aminobutyraldehyde + NADP+ + H2O <=> 4-(L-gamma-Glutamylamino)butanoate + NADPH + H+ (R07418, EC 1.2.1.99). Catalysed by 4-(gamma-glutamylamino)butanal dehydrogenase: puuC.
(4) 4-(L-gamma-Glutamylamino)butanoate <=> 4-Aminobutanoate. 4-(L-gamma-Glutamylamino)butanoate + H2O <=> 4-Aminobutanoate + L-Glutamate (R07419, EC 3.5.1.94). Catalysed by gamma-glutamyl-gamma-aminobutyrate hydrolase: puuD (ECUMN_1604).

## Glucuronate degradation, glucuronate => pyruvate + glyceraldehyde-3P (module M00061, complete in this genome)
(1) D-Glucuronate <=> D-Fructuronate (R01482, EC 5.3.1.12). Catalysed by glucuronate isomerase: uxaC (ECUMN_3576).
(2) D-Fructuronate <=> D-Mannonate. D-Mannonate + NAD+ <=> D-Fructuronate + NADH + H+ (R02454, EC 1.1.1.57). Catalysed by fructuronate reductase: ydfI (ECUMN_1809), uxuB (ECUMN_4931).
(3) D-Mannonate <=> 2-Dehydro-3-deoxy-D-gluconate. D-Mannonate <=> 2-Dehydro-3-deoxy-D-gluconate + H2O (R05606, EC 4.2.1.8). Catalysed by mannonate dehydratase: uxuA (ECUMN_4930); mannonate dehydratase: rspA (ECUMN_1866).
(4) 2-Dehydro-3-deoxy-D-gluconate <=> 2-Dehydro-3-deoxy-6-phospho-D-gluconate. ATP + 2-Dehydro-3-deoxy-D-gluconate <=> ADP + 2-Dehydro-3-deoxy-6-phospho-D-gluconate (R01541, EC 2.7.1.45). Catalysed by 2-dehydro-3-deoxygluconokinase: kdgK (ECUMN_4028).
(5) 2-Dehydro-3-deoxy-6-phospho-D-gluconate <=> Pyruvate + D-Glyceraldehyde 3-phosphate. 2-Dehydro-3-deoxy-6-phospho-D-gluconate <=> D-Glyceraldehyde 3-phosphate + Pyruvate (R05605, EC 4.1.2.14). Catalysed by 2-dehydro-3-deoxyphosphogluconate aldolase / (4S)-4-hydroxy-2-oxoglutarate aldolase: eda (ECUMN_2147).

## ADP-LDmanHep biosynthesis, sedoheptulose-7P => ADP-LDmanHep (module M00064, complete in this genome)
(1) Sedoheptulose 7-phosphate <=> D-glycero-beta-D-manno-Heptose 7-phosphate (R05645, EC 5.3.1.28). Catalysed by D-sedoheptulose 7-phosphate isomerase: lpcA (ECUMN_0243).
(2) D-glycero-beta-D-manno-Heptose 7-phosphate <=> D-glycero-beta-D-manno-Heptose 1,7-bisphosphate. ATP + D-glycero-beta-D-manno-Heptose 7-phosphate <=> ADP + D-glycero-beta-D-manno-Heptose 1,7-bisphosphate (R05646, EC 2.7.1.167). Catalysed by D-beta-D-heptose 7-phosphate kinase / D-beta-D-heptose 1-phosphate adenosyltransferase: rfaE (ECUMN_3534).
(3) D-glycero-beta-D-manno-Heptose 1,7-bisphosphate <=> D-glycero-beta-D-manno-Heptose 1-phosphate. D-glycero-beta-D-manno-Heptose 1,7-bisphosphate + H2O <=> D-glycero-beta-D-manno-Heptose 1-phosphate + Orthophosphate (R05647, EC 3.1.3.82). Catalysed by D-glycero-D-manno-heptose 1,7-bisphosphate phosphatase: gmhB (ECUMN_0198).
(4) D-glycero-beta-D-manno-Heptose 1-phosphate <=> ADP-D-glycero-beta-D-manno-heptose. ATP + D-glycero-beta-D-manno-Heptose 1-phosphate <=> Diphosphate + ADP-D-glycero-beta-D-manno-heptose (R05644, EC 2.7.7.70). Catalysed by D-beta-D-heptose 7-phosphate kinase / D-beta-D-heptose 1-phosphate adenosyltransferase: rfaE.
(5) ADP-D-glycero-beta-D-manno-heptose <=> ADP-L-glycero-beta-D-manno-heptose (R05176, EC 5.1.3.20). Catalysed by ADP-L-glycero-D-manno-heptose 6-epimerase: waaD (ECUMN_4136).

## Pantothenate biosynthesis, valine/L-aspartate => pantothenate (module M00119, complete in this genome)
(1) L-Valine <=> 3-Methyl-2-oxobutanoic acid. Reaction R01214 (ilvE), as in step 5 of module M00019.
(2) 3-Methyl-2-oxobutanoic acid <=> 2-Dehydropantoate. 5,10-Methylenetetrahydrofolate + 3-Methyl-2-oxobutanoic acid + H2O <=> Tetrahydrofolate + 2-Dehydropantoate (R01226, EC 2.1.2.11). Catalysed by 3-methyl-2-oxobutanoate hydroxymethyltransferase: panB (ECUMN_0132).
(3) 2-Dehydropantoate <=> (R)-Pantoate. (R)-Pantoate + NADP+ <=> 2-Dehydropantoate + NADPH + H+ (R02472, EC 1.1.1.169). Catalysed by 2-dehydropantoate 2-reductase: panE (ECUMN_0464).
(4) New starting compound: L-Aspartate <=> beta-Alanine. L-Aspartate <=> beta-Alanine + CO2 (R00489, EC 4.1.1.11, 4.1.1.15). Catalysed by aspartate 1-decarboxylase: panD (ECUMN_0129); glutamate decarboxylase: gadB (ECUMN_1747), gadA (ECUMN_4018).
(5) (R)-Pantoate + beta-Alanine <=> Pantothenate. ATP + (R)-Pantoate + beta-Alanine <=> AMP + Diphosphate + Pantothenate (R02473, EC 6.3.2.1). Catalysed by pantoate--beta-alanine ligase: panC (ECUMN_0131).

## Coenzyme A biosynthesis, pantothenate => CoA (module M00120, complete in this genome)
(1) Pantothenate <=> D-4'-Phosphopantothenate. ATP + Pantothenate <=> ADP + D-4'-Phosphopantothenate (R03018, EC 2.7.1.33). Catalysed by type I pantothenate kinase: coaA (ECUMN_4500).
(2) D-4'-Phosphopantothenate <=> (R)-4'-Phosphopantothenoyl-L-cysteine. CTP + D-4'-Phosphopantothenate + L-Cysteine <=> CMP + Diphosphate + (R)-4'-Phosphopantothenoyl-L-cysteine (R04231, EC 6.3.2.5). Catalysed by phosphopantothenoylcysteine decarboxylase / phosphopantothenate---cysteine ligase: dfp (ECUMN_4154).
(3) (R)-4'-Phosphopantothenoyl-L-cysteine <=> Pantetheine 4'-phosphate. (R)-4'-Phosphopantothenoyl-L-cysteine <=> Pantetheine 4'-phosphate + CO2 (R03269, EC 4.1.1.36). Catalysed by phosphopantothenoylcysteine decarboxylase / phosphopantothenate---cysteine ligase: dfp.
(4) Pantetheine 4'-phosphate <=> Dephospho-CoA. ATP + Pantetheine 4'-phosphate <=> Diphosphate + Dephospho-CoA (R03035, EC 2.7.7.3). Catalysed by pantetheine-phosphate adenylyltransferase: coaD (ECUMN_4148).
(5) Dephospho-CoA <=> CoA. ATP + Dephospho-CoA <=> ADP + CoA (R00130, EC 2.7.1.24). Catalysed by dephospho-CoA kinase: coaE (ECUMN_0101).

## Biotin biosynthesis, pimeloyl-ACP/CoA => biotin (module M00123, complete in this genome)
(1) Pimeloyl-[acyl-carrier protein] <=> 8-Amino-7-oxononanoate. Pimeloyl-[acyl-carrier protein] + L-Alanine <=> 8-Amino-7-oxononanoate + Acyl-carrier protein + CO2 (R10124, EC 2.3.1.47). Catalysed by 8-amino-7-oxononanoate synthase: bioF (ECUMN_0918), ECUMN_3461.
(2) New starting compound: Pimeloyl-CoA <=> 8-Amino-7-oxononanoate. Pimeloyl-CoA + L-Alanine <=> 8-Amino-7-oxononanoate + CoA + CO2 (R03210, EC 2.3.1.47). Catalysed by 8-amino-7-oxononanoate synthase: bioF, ECUMN_3461.
(3) 8-Amino-7-oxononanoate <=> 7,8-Diaminononanoate. S-Adenosyl-L-methionine + 8-Amino-7-oxononanoate <=> S-Adenosyl-4-methylthio-2-oxobutanoate + 7,8-Diaminononanoate (R03231, EC 2.6.1.62). Catalysed by adenosylmethionine---8-amino-7-oxononanoate aminotransferase: bioA (ECUMN_0916).
(4) 7,8-Diaminononanoate <=> Dethiobiotin. ATP + 7,8-Diaminononanoate + CO2 <=> ADP + Orthophosphate + Dethiobiotin (R03182, EC 6.3.3.3). Catalysed by dethiobiotin synthetase: bioD (ECUMN_0920), ynfK (ECUMN_1878).
(5) Dethiobiotin <=> Biotin. Dethiobiotin + Sulfur donor + 2 S-Adenosyl-L-methionine + 2 e- + 2 H+ <=> Biotin + 2 L-Methionine + 2 5'-Deoxyadenosine (R01078, EC 2.8.1.6). Catalysed by biotin synthase: bioB (ECUMN_0917).

## Homoprotocatechuate degradation, homoprotocatechuate => 2-oxohept-3-enedioate (module M00533, complete in this genome)
(1) 3,4-Dihydroxyphenylacetate <=> 2-Hydroxy-5-carboxymethylmuconate semialdehyde. 3,4-Dihydroxyphenylacetate + Oxygen <=> 2-Hydroxy-5-carboxymethylmuconate semialdehyde (R03303, EC 1.13.11.15). Catalysed by 3,4-dihydroxyphenylacetate 2,3-dioxygenase: hpaD (ECUMN_4973).
(2) 2-Hydroxy-5-carboxymethylmuconate semialdehyde <=> 5-Carboxymethyl-2-hydroxymuconate. 2-Hydroxy-5-carboxymethylmuconate semialdehyde + NAD+ + H2O <=> 5-Carboxymethyl-2-hydroxymuconate + NADH + H+ (R04418, EC 1.2.1.60). Catalysed by 5-carboxymethyl-2-hydroxymuconic-semialdehyde dehydrogenase: hpaE (ECUMN_4974).
(3) 5-Carboxymethyl-2-hydroxymuconate <=> 5-Carboxy-2-oxohept-3-enedioate (R04379, EC 5.3.3.10). Catalysed by 5-carboxymethyl-2-hydroxymuconate isomerase: hpaF (ECUMN_4972).
(4) 5-Carboxy-2-oxohept-3-enedioate <=> 2-Hydroxyhepta-2,4-dienedioate. 5-Carboxy-2-oxohept-3-enedioate <=> 2-Hydroxyhepta-2,4-dienedioate + CO2 (R04380, EC 4.1.1.68). Catalysed by 5-oxopent-3-ene-1,2,5-tricarboxylate decarboxylase / 2-hydroxyhepta-2,4-diene-1,7-dioate isomerase: hpaG (ECUMN_4975).
(5) 2-Hydroxyhepta-2,4-dienedioate <=> 2-Oxohept-3-enedioate. 2-Oxohept-3-enedioate <=> 2-Hydroxyhepta-2,4-dienedioate (R04134, EC 5.3.3.-). Catalysed by 5-oxopent-3-ene-1,2,5-tricarboxylate decarboxylase / 2-hydroxyhepta-2,4-diene-1,7-dioate isomerase: hpaG.

## Ascorbate degradation, ascorbate => D-xylulose-5P (module M00550, complete in this genome)
(1) Ascorbate <=> L-Ascorbate 6-phosphate. Protein N(pi)-phospho-L-histidine + Ascorbate <=> Protein histidine + L-Ascorbate 6-phosphate (R07671, EC 2.7.1.194). Catalysed by ascorbate PTS system EIIA or EIIAB component: ulaC (ECUMN_4728); ascorbate PTS system EIIB component: ECUMN_1051, ulaB (ECUMN_4727); ascorbate PTS system EIIC component: ECUMN_1050, ulaA (ECUMN_4726).
(2) L-Ascorbate 6-phosphate <=> 3-Dehydro-L-gulonate 6-phosphate. L-Ascorbate 6-phosphate + H2O <=> 3-Dehydro-L-gulonate 6-phosphate (R07677, EC 3.1.1.-). Catalysed by L-ascorbate 6-phosphate lactonase: ulaG (ECUMN_4725).
(3) 3-Dehydro-L-gulonate 6-phosphate <=> L-Xylulose 5-phosphate. 3-Dehydro-L-gulonate 6-phosphate + H+ <=> L-Xylulose 5-phosphate + CO2 (R07125, EC 4.1.1.85). Catalysed by 3-dehydro-L-gulonate-6-phosphate decarboxylase: sgbH (ECUMN_4094), ulaD (ECUMN_4729).
(4) L-Xylulose 5-phosphate <=> L-Ribulose 5-phosphate. L-Ribulose 5-phosphate <=> L-Xylulose 5-phosphate (R03244, EC 5.1.3.22). Catalysed by L-ribulose-5-phosphate 3-epimerase: sgbU (ECUMN_4095), ulaE (ECUMN_4730).
(5) L-Ribulose 5-phosphate <=> D-Xylulose 5-phosphate (R05850, EC 5.1.3.4). Catalysed by L-ribulose-5-phosphate 4-epimerase: araD (ECUMN_0062), sgbE (ECUMN_4096), ulaF (ECUMN_4731).

## Galactonate degradation, De Ley-Doudoroff pathway, galactonate => glycerate-3P (module M00552, complete in this genome)
(1) D-Galactonate <=> 2-Dehydro-3-deoxy-D-galactonate. D-Galactonate <=> 2-Dehydro-3-deoxy-D-galactonate + H2O (R03033, EC 4.2.1.6). Catalysed by galactonate dehydratase: dgoD (ECUMN_4223).
(2) 2-Dehydro-3-deoxy-D-galactonate <=> 2-Dehydro-3-deoxy-6-phospho-D-galactonate. ATP + 2-Dehydro-3-deoxy-D-galactonate <=> ADP + 2-Dehydro-3-deoxy-6-phospho-D-galactonate (R03387, EC 2.7.1.58). Catalysed by 2-dehydro-3-deoxygalactonokinase: dgoK (ECUMN_4225).
(3) 2-Dehydro-3-deoxy-6-phospho-D-galactonate <=> D-Glyceraldehyde 3-phosphate. 2-Dehydro-3-deoxy-6-phospho-D-galactonate <=> Pyruvate + D-Glyceraldehyde 3-phosphate (R01064, EC 4.1.2.21). Catalysed by 2-dehydro-3-deoxyphosphogalactonate aldolase: dgoA (ECUMN_4224).
(4) D-Glyceraldehyde 3-phosphate <=> 3-Phospho-D-glyceroyl phosphate. Reaction R01061 (gapC, gapA), as in step 6 of module M00001.
(5) 3-Phospho-D-glyceroyl phosphate <=> 3-Phospho-D-glycerate. Reaction R01512 (pgk), as in step 7 of module M00001.

## Dissimilatory nitrate reduction, nitrate => ammonia (module M00530, complete in this genome)
(1) Nitrate <=> Nitrite. Nitrite + Acceptor + H2O <=> Nitrate + Reduced acceptor (R00798, EC 1.7.99.-). Catalysed by nitrate reductase / nitrite oxidoreductase, alpha subunit: narG (ECUMN_1523), narZ (ECUMN_1721); nitrate reductase / nitrite oxidoreductase, beta subunit: narH (ECUMN_1524), narY (ECUMN_1720); nitrate reductase gamma subunit: narI (ECUMN_1526), narV (ECUMN_1718); nitrate reductase (cytochrome): napA (ECUMN_2541); nitrate reductase (cytochrome), electron transfer subunit: napB (ECUMN_2538). Alternatively: Nitrate + Hydroquinone <=> Nitrite + Quinone + H2O (R09497, EC 1.7.5.1). Catalysed by nitrate reductase / nitrite oxidoreductase, alpha subunit: narG, narZ; nitrate reductase / nitrite oxidoreductase, beta subunit: narH, narY; nitrate reductase gamma subunit: narI, narV. Alternatively: 2 Ferrocytochrome + Nitrate <=> 2 Ferricytochrome + Nitrite + H2O (R03071, EC 1.9.6.1). Catalysed by nitrate reductase (cytochrome): napA.
(2) Nitrite <=> Ammonia. Ammonia + 3 NAD+ + 2 H2O <=> Nitrite + 3 NADH + 3 H+ (R00787, EC 1.7.1.15). Catalysed by nitrite reductase (NADH) large subunit: nirB (ECUMN_3828); nitrite reductase (NADH) small subunit: nirD (ECUMN_3829). Alternatively: Ammonia + 2 H2O + 6 Ferricytochrome c <=> Nitrite + 6 Ferrocytochrome c + 6 H+ (R05712, EC 1.7.2.2). Catalysed by nitrite reductase (cytochrome c-552): nrfA (ECUMN_4606).

## Galacturonate degradation, bacteria, galacturonate => pyruvate + glyceraldehyde-3P (module M00631, complete in this genome)
(1) D-Galacturonate <=> D-Tagaturonate (R01983, EC 5.3.1.12). Catalysed by glucuronate isomerase: uxaC.
(2) D-Tagaturonate <=> D-Altronate. D-Altronate + NAD+ <=> D-Tagaturonate + NADH + H+ (R02555, EC 1.1.1.58). Catalysed by tagaturonate reductase: uxaB (ECUMN_1789).
(3) D-Altronate <=> 2-Dehydro-3-deoxy-D-gluconate. D-Altronate <=> 2-Dehydro-3-deoxy-D-gluconate + H2O (R01540, EC 4.2.1.7). Catalysed by altronate hydrolase: uxaA (ECUMN_3575).
(4) 2-Dehydro-3-deoxy-D-gluconate <=> 2-Dehydro-3-deoxy-6-phospho-D-gluconate. Reaction R01541 (kdgK), as in step 4 of module M00061.
(5) 2-Dehydro-3-deoxy-6-phospho-D-gluconate <=> Pyruvate + D-Glyceraldehyde 3-phosphate. Reaction R05605 (eda), as in step 5 of module M00061.

## Arginine succinyltransferase pathway, arginine => glutamate (module M00879, complete in this genome)
(1) L-Arginine <=> N2-Succinyl-L-arginine. Succinyl-CoA + L-Arginine <=> CoA + N2-Succinyl-L-arginine (R00832, EC 2.3.1.109). Catalysed by arginine N-succinyltransferase: astA (ECUMN_2036).
(2) N2-Succinyl-L-arginine <=> N2-Succinyl-L-ornithine. N2-Succinyl-L-arginine + 2 H2O <=> N2-Succinyl-L-ornithine + CO2 + 2 Ammonia (R04189, EC 3.5.3.23). Catalysed by succinylarginine dihydrolase: astB (ECUMN_2034).
(3) N2-Succinyl-L-ornithine <=> N-Succinyl-L-glutamate 5-semialdehyde. N2-Succinyl-L-ornithine + 2-Oxoglutarate <=> N-Succinyl-L-glutamate 5-semialdehyde + L-Glutamate (R04217, EC 2.6.1.81). Catalysed by succinylornithine aminotransferase: astC (ECUMN_2037).
(4) N-Succinyl-L-glutamate 5-semialdehyde <=> N-Succinyl-L-glutamate. N-Succinyl-L-glutamate 5-semialdehyde + NAD+ + H2O <=> N-Succinyl-L-glutamate + NADH + H+ (R05049, EC 1.2.1.71). Catalysed by succinylglutamic semialdehyde dehydrogenase: astD (ECUMN_2035).
(5) N-Succinyl-L-glutamate <=> L-Glutamate. N-Succinyl-L-glutamate + H2O <=> L-Glutamate + Succinate (R00411, EC 3.5.1.96). Catalysed by succinylglutamate desuccinylase: astE (ECUMN_2033).

## Molybdenum cofactor biosynthesis, GTP => molybdenum cofactor (module M00880, complete in this genome)
(1) GTP <=> (8S)-3',8-Cyclo-7,8-dihydroguanosine 5'-triphosphate. GTP + S-Adenosyl-L-methionine + Reduced acceptor <=> (8S)-3',8-Cyclo-7,8-dihydroguanosine 5'-triphosphate + 5'-Deoxyadenosine + L-Methionine + Acceptor (R09394, EC 4.1.99.22). Catalysed by GTP 3',8-cyclase: moaA (ECUMN_0924).
(2) (8S)-3',8-Cyclo-7,8-dihydroguanosine 5'-triphosphate <=> Precursor Z. (8S)-3',8-Cyclo-7,8-dihydroguanosine 5'-triphosphate + H2O <=> Precursor Z + Diphosphate (R11372, EC 4.6.1.17). Catalysed by cyclic pyranopterin monophosphate synthase: moaC (ECUMN_0926).
(3) Precursor Z <=> Molybdopterin. Precursor Z + 2 Thiocarboxy-[sulfur-carrier protein] <=> Molybdopterin + 2 Sulfur-carrier protein (R09395, EC 2.8.1.12). Catalysed by molybdopterin synthase catalytic subunit: moaE (ECUMN_0928).
(4) Molybdopterin <=> Adenylated molybdopterin. ATP + Molybdopterin <=> Diphosphate + Adenylated molybdopterin (R09726, EC 2.7.7.75). Catalysed by molybdopterin adenylyltransferase: moaB (ECUMN_0925); molybdopterin adenylyltransferase: mogA (ECUMN_0010).
(5) Adenylated molybdopterin <=> Molybdoenzyme molybdenum cofactor. Adenylated molybdopterin + Molybdate <=> Molybdoenzyme molybdenum cofactor + AMP + H2O (R09735, EC 2.10.1.1). Catalysed by molybdopterin molybdotransferase: moeA (ECUMN_1015).

## Pyrimidine degradation, uracil => 3-hydroxypropanoate (module M00939, complete in this genome)
(1) Uracil <=> (Z)-3-Ureidoacrylate peracid. Uracil + Reduced FMN + Oxygen <=> (Z)-3-Ureidoacrylate peracid + FMN (R09936, EC 1.14.99.46). Catalysed by pyrimidine oxygenase: rutA (ECUMN_1195); flavin reductase: rutF (ECUMN_1190).
(2) (Z)-3-Ureidoacrylate peracid <=> (Z)-3-Peroxyaminoacrylate. (Z)-3-Ureidoacrylate peracid + H2O <=> (Z)-3-Peroxyaminoacrylate + Carbamate (R09947, EC 3.5.1.110). Catalysed by ureidoacrylate peracid hydrolase: rutB (ECUMN_1194).
(3) (Z)-3-Peroxyaminoacrylate <=> Aminoacrylate (R09982). Catalysed by aminoacrylate peracid reductase: rutC (ECUMN_1193).
(4) Aminoacrylate <=> 3-Oxopropanoate. Aminoacrylate + H2O <=> 3-Oxopropanoate + Ammonia (R09983, EC 3.5.1.-). Catalysed by aminoacrylate hydrolase: rutD (ECUMN_1192).
(5) 3-Oxopropanoate <=> 3-Hydroxypropanoate. 3-Hydroxypropanoate + NADP+ <=> 3-Oxopropanoate + NADPH + H+ (R09289, EC 1.1.1.-). Catalysed by 3-hydroxypropanoate dehydrogenase: rutE (ECUMN_1191); 3-hydroxy acid dehydrogenase / malonic semialdehyde reductase: ydfG (ECUMN_1806).

## GABA (gamma-Aminobutyrate) shunt (module M00027, complete in this genome)
(1) L-Glutamate <=> 4-Aminobutanoate. L-Glutamate <=> 4-Aminobutanoate + CO2 (R00261, EC 4.1.1.15). Catalysed by glutamate decarboxylase: gadB, gadA.
(2) 4-Aminobutanoate <=> Succinate semialdehyde. 4-Aminobutanoate + 2-Oxoglutarate <=> Succinate semialdehyde + L-Glutamate (R01648, EC 2.6.1.19). Catalysed by 4-aminobutyrate aminotransferase: puuE (ECUMN_1608); 4-aminobutyrate aminotransferase / (S)-3-amino-2-methylpropionate transaminase / 5-aminovalerate transaminase: gabT.
(3) Succinate semialdehyde <=> Succinate. Succinate semialdehyde + NAD+ + H2O <=> Succinate + NADH + H+ (R00713, EC 1.2.1.16, 1.2.1.24). Catalysed by succinate-semialdehyde dehydrogenase / glutarate-semialdehyde dehydrogenase: gabD; succinate-semialdehyde dehydrogenase: yneI (ECUMN_1793). Alternatively: Succinate semialdehyde + NADP+ + H2O <=> Succinate + NADPH + H+ (R00714, EC 1.2.1.16, 1.2.1.79). Catalysed by succinate-semialdehyde dehydrogenase / glutarate-semialdehyde dehydrogenase: gabD; succinate-semialdehyde dehydrogenase: yneI.

## Adenine ribonucleotide biosynthesis, IMP => ADP,ATP (module M00049, complete in this genome)
(1) IMP <=> N6-(1,2-Dicarboxyethyl)-AMP. GTP + IMP + L-Aspartate <=> GDP + Orthophosphate + N6-(1,2-Dicarboxyethyl)-AMP (R01135, EC 6.3.4.4). Catalysed by adenylosuccinate synthase: purA (ECUMN_4710).
(2) N6-(1,2-Dicarboxyethyl)-AMP <=> AMP. N6-(1,2-Dicarboxyethyl)-AMP <=> Fumarate + AMP (R01083, EC 4.3.2.2). Catalysed by adenylosuccinate lyase: purB.
(3) AMP <=> ADP. ATP + AMP <=> 2 ADP (R00127, EC 2.7.4.3). Catalysed by adenylate kinase: adk (ECUMN_0513).
(4) ADP <=> ATP. ATP + NDP <=> ADP + Nucleoside triphosphate (R00331, EC 2.7.4.6). Catalysed by nucleoside-diphosphate kinase: ndk.

## Polyamine biosynthesis, arginine => agmatine => putrescine => spermidine (module M00133, complete in this genome)
(1) L-Arginine <=> Agmatine. L-Arginine <=> Agmatine + CO2 (R00566, EC 4.1.1.19). Catalysed by arginine decarboxylase: adiA (ECUMN_4649); arginine decarboxylase: speA (ECUMN_3290).
(2) Agmatine <=> Putrescine. Agmatine + H2O <=> Putrescine + Urea (R01157, EC 3.5.3.11). Catalysed by agmatinase: speB (ECUMN_3288).
